One subsystem of AGORA2 Streptococcus pneumoniae GA04375, a genome-scale metabolic model of Streptococcus pneumoniae GA04375, version 2.01: 9 reactions and 8 genes.

reaction | equation | compartment | EC | gene rule | PMID
acyl-carrier protein synthase | apoprotein + CoA => acyl carrier protein + H+ + adenosine 3,5-bismonophosphate(4-) | cytosol | 2.7.8.7 | SPAR5_RS10740 | -
2 dehydropantoate 2 reductase | 2-Dehydropantoate + H+ + NADPH <=> NADP+ + (R)-Pantoate | cytosol | 1.1.1.169 | SPAR5_RS05275 | -
Pantothenate Kinase | ATP + (R)-Pantothenate => D-4-Phosphopantothenate + ADP + H+ | cytosol | 2.7.1.33 | 760746.3.819_7.peg | -
Phosphopantothenate-Cysteine Ligase | D-4-Phosphopantothenate + ATP + L-cysteine => N-((R)-4-Phosphopantothenoyl)-L-cysteine + AMP + H+ + Diphosphate | cytosol | 6.3.2.-, 6.3.2.5 | SPAR5_RS08750 | -
Phosphopantothenoylcysteine Decarboxylase | N-((R)-4-Phosphopantothenoyl)-L-cysteine + H+ => CO2 + Pantetheine 4-phosphate | cytosol | 4.1.1.36 | 760746.3.1178.peg | -
Phosphopantetheine Adenylyltransferase (Ec 2.7.7.3) | ATP + H+ + Pantetheine 4-phosphate => Dephospho-CoA + Diphosphate | cytosol | - | 760746.3.1862_15.peg | -
Dephospho Coenzyme A Kinase | ATP + Dephospho-CoA => ADP + CoA + H+ | cytosol | 2.7.1.24 | 760746.3.955_12.peg | -
ATP:Pantothenate 4-Phosphotransferase | ATP + pantetheine <=> ADP + H+ + Pantetheine 4-phosphate | cytosol | 2.7.1.33 | 760746.3.819_7.peg | -
(R)-4-Phosphopantothenate:L-Cysteine Ligase Ec:6.3.2.5 | D-4-Phosphopantothenate + CTP + L-cysteine => N-((R)-4-Phosphopantothenoyl)-L-cysteine + CMP + H+ + Diphosphate | cytosol | 6.3.2.5 | 760746.3.1177.peg | -

Genes: SPAR5_RS10740, 760746.3.955_12.peg, SPAR5_RS05275, 760746.3.819_7.peg, 760746.3.1178.peg, SPAR5_RS08750, 760746.3.1862_15.peg, 760746.3.1177.peg

Subsystem: CoA synthesis